Nucleotide Salvage Pathway in Escherichia coli str. K-12 substr. MG1655
Subsystem of WT (anicetdji/metabolic-modelling), a genome-scale metabolic model of Escherichia coli str. K-12 substr. MG1655. It holds 150 reactions and 101 genes.
The model file names no subsystems; reactions are grouped by the subsystem or pathway that their identifiers have in BiGG, VMH, KEGG or MetaCyc, so a group may be only a fragment of its pathway.

reaction | equation | compartment | EC | gene rule | PMID
23PDE2pp: 2',3'-cyclic-nucleotide phosphodiesterase (UMP) (periplasm) | 2',3'-Cyclic UMP + H2O => 3 UMP + H+ | periplasm | 3.1.4.16 | cpdB | -
3NTD2pp: 3'-nucleotidase (UMP) (periplasm) | 3 UMP + H2O => Phosphate + Uridine | periplasm | 3.1.3.6 | cpdB or phoA | -
23PDE4pp: 2',3'-cyclic-nucleotide phosphodiesterase (CMP) (periplasm) | 2',3'-Cyclic CMP + H2O => 3 CMP + H+ | periplasm | 3.1.4.16 | cpdB | -
3NTD4pp: 3'-nucleotidase (CMP) (periplasm) | 3 CMP + H2O => Cytidine + Phosphate | periplasm | 3.1.3.6 | cpdB or phoA or phoA | -
23PDE7pp: 2',3'-cyclic-nucleotide phosphodiesterase (AMP) (periplasm) | 2',3'-Cyclic AMP + H2O => 3 AMP + H+ | periplasm | 3.1.4.16 | cpdB | -
3NTD7pp: 3'-nucleotidase (AMP) (periplasm) | 3 AMP + H2O => Adenosine + Phosphate | periplasm | 3.1.3.6 | cpdB or phoA | -
23PDE9pp: 2',3'-cyclic-nucleotide phosphodiesterase (GMP) (periplasm) | 2',3'-Cyclic GMP + H2O => Guanosine 3 phosphate + H+ | periplasm | 3.1.4.16 | cpdB | -
3NTD9pp: 3'-nucleotidase (GMP) (periplasm) | Guanosine 3 phosphate + H2O => Guanosine + Phosphate | periplasm | 3.1.3.6 | cpdB or phoA | -
ADK1: Adenylate kinase | AMP + ATP <=> 2 ADP | cytosol | 2.7.4.3 | adk | -
ADK3: Adentylate kinase (GTP) | AMP + GTP <=> ADP + GDP | cytosol | 2.7.4.10, 2.7.4.4 | adk | -
ADNCYC: Adenylate cyclase | ATP => CAMP + Diphosphate | cytosol | 4.6.1.1 | cyaA | -
PDE1: 3',5'-cyclic-nucleotide phosphodiesterase | CAMP + H2O => AMP + H+ | cytosol | 3.1.4.17, 3.1.4.53 | dosP or cpdA | -
ADPRDP: ADPribose diphosphatase | ADPribose + H2O => AMP + 2 H+ + Alpha-D-Ribose 5-phosphate | cytosol | 3.6.1.13 | nudE or nudF | -
AMPN: AMP nucleosidase | AMP + H2O => Adenine + Alpha-D-Ribose 5-phosphate | cytosol | 3.2.2.4 | ppnN or amn | -
ADD: Adenine deaminase | Adenine + H2O + H+ => Hypoxanthine + Ammonium | cytosol | 3.5.4.2 | adeD | -
HXAND: Hypoxanthine dehydrogenase | H2O + Hypoxanthine + NAD+ => H+ + NADH + Xanthine | cytosol | 1.17.1.4 | xdhA and xdhB and xdhC | -
PUNP7: Purine-nucleoside phosphorylase (Xanthosine) | Phosphate + Xanthosine <=> Alpha-D-Ribose 1-phosphate + Xanthine | cytosol | 2.4.2.-, 2.4.2.1 | xapA or ppnP | -
PUNP1: Purine-nucleoside phosphorylase (Adenosine) | Adenosine + Phosphate <=> Adenine + Alpha-D-Ribose 1-phosphate | cytosol | 2.4.2.1 | deoD or ppnP | -
ADPT: Adenine phosphoribosyltransferase | Adenine + 5-Phospho-alpha-D-ribose 1-diphosphate => AMP + Diphosphate | cytosol | 2.4.2.7, 2.4.2.8 | apt | -
PUNP2: Purine-nucleoside phosphorylase (Deoxyadenosine) | Deoxyadenosine + Phosphate <=> 2-Deoxy-D-ribose 1-phosphate + Adenine | cytosol | 2.4.2.1 | deoD | -
DURIPP: Deoxyuridine phosphorylase | Deoxyuridine + Phosphate <=> 2-Deoxy-D-ribose 1-phosphate + Uracil | cytosol | 2.4.2.1, 2.4.2.2, 2.4.2.3 | deoA or deoD | -
PUNP4: Purine-nucleoside phosphorylase (Deoxyguanosine) | Deoxyguanosine + Phosphate <=> 2-Deoxy-D-ribose 1-phosphate + Guanine | cytosol | 2.4.2.1, 2.4.2.4 | xapA or deoD | -
PUNP6: Purine-nucleoside phosphorylase (Deoxyinosine) | Deoxyinosine + Phosphate <=> 2-Deoxy-D-ribose 1-phosphate + Hypoxanthine | cytosol | 2.4.2.1, 2.4.2.4 | deoD or xapA | -
TMDPP: Thymidine phosphorylase | Phosphate + Thymidine <=> 2-Deoxy-D-ribose 1-phosphate + Thymine | cytosol | 2.4.2.2, 2.4.2.4 | deoA | -
HXPRT: Hypoxanthine phosphoribosyltransferase (Hypoxanthine) | Hypoxanthine + 5-Phospho-alpha-D-ribose 1-diphosphate => IMP + Diphosphate | cytosol | 2.4.2.8 | gpt or hpt | -
NTD11: 5'-nucleotidase (IMP) | H2O + IMP => Inosine + Phosphate | cytosol | 3.1.3.5, 3.1.3.99 | umpG or yrfG | -
INSH: Inosine hydrolase | H2O + Inosine => Hypoxanthine + D-Ribose | cytosol | 3.2.2.1, 3.2.2.2, 3.2.2.8 | rihC | -
PUNP5: Purine-nucleoside phosphorylase (Inosine) | Inosine + Phosphate <=> Hypoxanthine + Alpha-D-Ribose 1-phosphate | cytosol | 2.4.2.1, 2.4.2.15 | deoD or ppnP or xapA | -
PUNP3: Purine-nucleoside phosphorylase (Guanosine) | Guanosine + Phosphate <=> Guanine + Alpha-D-Ribose 1-phosphate | cytosol | 2.4.2.1, 2.4.2.15 | deoD or ppnP or xapA | -
GUAD: Guanine deaminase | Guanine + H2O + H+ => Ammonium + Xanthine | cytosol | 3.5.4.3 | guaD | -
XAND: Xanthine dehydrogenase | H2O + NAD+ + Xanthine => H+ + NADH + Urate | cytosol | 1.17.1.4 | xdhA and xdhB and xdhC | -
XPPT: Xanthine phosphoribosyltransferase | 5-Phospho-alpha-D-ribose 1-diphosphate + Xanthine => Diphosphate + Xanthosine 5'-phosphate | cytosol | 2.4.2.22, 2.4.2.8 | gpt | -
NTD10: 5'-nucleotidase (XMP) | H2O + Xanthosine 5'-phosphate => Phosphate + Xanthosine | cytosol | 3.1.3.5 | umpG | -
XTSNH: Xanthosine hydrolase | H2O + Xanthosine => D-Ribose + Xanthine | cytosol | 3.2.2.1 | rihC | -
GUAPRT: Guanine phosphoribosyltransferase | Guanine + 5-Phospho-alpha-D-ribose 1-diphosphate => GMP + Diphosphate | cytosol | 2.4.2.22, 2.4.2.7, 2.4.2.8 | hpt or gpt | -
GK1: Guanylate kinase (GMP:ATP) | ATP + GMP <=> ADP + GDP | cytosol | 2.7.4.8 | gmk | -
NTD9: 5'-nucleotidase (GMP) | GMP + H2O => Guanosine + Phosphate | cytosol | 3.1.3.5 | umpG or yrfG or yfdR or umpH | -
GSNK: Guanosine kinase | ATP + Guanosine => ADP + GMP + H+ | cytosol | 2.7.1.73 | gsk | -
PYNP2r: Pyrimidine-nucleoside phosphorylase (uracil) | Phosphate + Uridine <=> Alpha-D-Ribose 1-phosphate + Uracil | cytosol | 2.4.2.2, 2.4.2.3 | udp | -
DURADx: Dihydrouracil dehydrogenase (NAD) | 5,6-dihydrouracil + NAD+ <=> H+ + NADH + Uracil | cytosol | 1.3.1.1 | preA and preT | -
PYROX: Pyrimidine oxygenase | H+ + NADH + O2 + Uracil => NAD+ + Ureidoacrylate peracid | cytosol | - | rutF and rutA | -
URACPAH: Peroxyureidoacrylate hydrolase | H2O + Ureidoacrylate peracid => Carbamate + H+ + Peroxyaminoacrylate | cytosol | 3.5.1.110 | rutB | -
CBMD: Carbamate deaminase | Carbamate + 2 H+ => CO2 + Ammonium | cytosol | 3.5.1.110, 4.2.1.104 | none (spontaneous) | -
POAACR: Peroxyaminoacrylate reductase | NADH + Peroxyaminoacrylate => 3-Aminoacrylate + H2O + NAD+ | cytosol | - | rutC | -
3AMACHYD: 3-aminoacrylate hydrolase | 3-Aminoacrylate + H2O + H+ => Malonate semialdehyde + Ammonium | cytosol | 3.5.1.- | rutD | -
MSAR: Malonic semialdehyde reductase | H+ + Malonate semialdehyde + NADPH => 3-Hydroxypropanoate + NADP+ | cytosol | 1.1.1.-, 1.1.1.298 | rutE or ydfG | -
UPPRT: Uracil phosphoribosyltransferase | 5-Phospho-alpha-D-ribose 1-diphosphate + Uracil => Diphosphate + UMP | cytosol | 2.4.2.9 | upp | -
NTD2: 5'-nucleotidase (UMP) | H2O + UMP => Phosphate + Uridine | cytosol | 3.1.3.5 | umpG or yjjG or umpH | -
URIK1: Uridine kinase  ATPUridine | ATP + Uridine => ADP + H+ + UMP | cytosol | 2.7.1.213, 2.7.1.48 | udk | -
UMPK: UMP kinase | ATP + UMP <=> ADP + UDP | cytosol | 2.7.4.14, 2.7.4.22, 2.7.4.4 | cmk or pyrH | -
URIK2: Uridine kinase (GTP:Uridine) | GTP + Uridine => GDP + H+ + UMP | cytosol | 2.7.1.48 | udk | -
INSK: Insosine kinase | ATP + Inosine => ADP + H+ + IMP | cytosol | 2.7.1.73 | gsk | -
AP4AS: Ap4A synthetase | 2 ATP + H+ => P1,P4-Bis(5'-adenosyl) tetraphosphate + Diphosphate | cytosol | 2.7.7 | lysU | -
AP4AH: Ap4A hydrolase | P1,P4-Bis(5'-adenosyl) tetraphosphate + H2O => 2 ADP + 2 H+ | cytosol | 3.6.1.41 | apaH | -
AP5AH: Ap5A hydrolase | P1,P5-Bis(5'-adenosyl) pentaphosphate + H2O => ADP + ATP + 2 H+ | cytosol | 3.6.1.61 | apaH | -
ATPHs: ATP amine hydrolysis (spontaneous) | ATP + H2O + H+ => ITP + Ammonium | cytosol | 3.5.4.17, 3.5.4.18 | none (spontaneous) | -
ADK4: Adentylate kinase (ITP) | AMP + ITP <=> ADP + IDP | cytosol | - | adk | -
NTP10: Nucleoside-triphosphatase (ITP) | H2O + ITP => H+ + IDP + Phosphate | cytosol | 3.6.1, 3.6.1.5 | rsgA or yjjX | -
NTPP9: Nucleoside triphosphate pyrophosphorylase (itp) | H2O + ITP => H+ + IMP + Diphosphate | cytosol | 3.6.1.-, 3.6.1.8, 3.6.1.9 | rdgB | -
CMPN: CMP nucleosidase | CMP + H2O => Cytosine + Alpha-D-Ribose 5-phosphate | cytosol | 3.2.2.10 | ppnN | -
CSND: Cytosine deaminase | Cytosine + H2O + H+ => Ammonium + Uracil | cytosol | 3.5.4.1 | codA | -
CYTK1: Cytidylate kinase (CMP) | ATP + CMP <=> ADP + CDP | cytosol | 2.7.4.14, 2.7.4.25 | cmk | -
CDPPH: CDP phosphohydrolase | CDP + H2O => CMP + H+ + Phosphate | cytosol | 3.6.1.5, 3.6.1.6 | yibQ | -
NDPK3: Nucleoside-diphosphate kinase (ATP:CDP) | ATP + CDP <=> ADP + CTP | cytosol | 2.7.4.6 | ndk or adk | -
NTP5: Nucleoside-triphosphatase (CTP) | CTP + H2O => CDP + H+ + Phosphate | cytosol | 3.6.1.15, 3.6.1.5 | rsgA | -
PYK4: Pyruvate kinase(4) | CDP + H+ + Phosphoenolpyruvate => CTP + Pyruvate | cytosol | 2.7.1.40 | pykA | -
NTPP4: Nucleoside triphosphate pyrophosphorylase (ctp) | CTP + H2O => CMP + H+ + Diphosphate | cytosol | 3.6.1.65, 3.6.1.8, 3.6.1.9 | nudG or mazG | -
RNTR3c2: Ribonucleoside-triphosphate reductase (CTP) (flavodoxin) | CTP + 2 Flavodoxin reduced + 2 H+ => DCTP + 2 Flavodoxin semi oxidized + H2O | cytosol | - | (fpr and fldA and nrdD and nrdG) or (fpr and fldB and nrdD and nrdG) or (fldB and nrdD) or (fldA and nrdD) | -
DCTPD: DCTP deaminase | DCTP + H2O + H+ => DUTP + Ammonium | cytosol | 3.5.4.13 | dcd | -
DUTPDP: DUTP diphosphatase | DUTP + H2O => DUMP + H+ + Diphosphate | cytosol | 3.6.1.-, 3.6.1.23, 3.6.1.9 | dut or nudI | -
NTD1: 5'-nucleotidase (dUMP) | DUMP + H2O => Deoxyuridine + Phosphate | cytosol | 3.1.3.5, 3.1.3.89 | umpG or yjjG or yfbR or yfdR | -
DURIK1: Deoxyuridine kinase (ATP:Deoxyuridine) | ATP + Deoxyuridine => ADP + DUMP + H+ | cytosol | 2.7.1.145, 2.7.1.21 | tdk | -
TMDS: Thymidylate synthase | DUMP + 5,10-Methylenetetrahydrofolate => 7,8-Dihydrofolate + DTMP | cytosol | 2.1.1.45 | thyA | -
DTMPK: DTMP kinase | ATP + DTMP <=> ADP + DTDP | cytosol | 2.7.4.12, 2.7.4.13, 2.7.4.9 | tmk | -
NDPK4: Nucleoside-diphosphate kinase (ATP:dTDP) | ATP + DTDP <=> ADP + DTTP | cytosol | 2.7.4.6 | adk or ndk | -
NTPP7: Nucleoside triphosphate pyrophosphorylase (dttp) | DTTP + H2O => DTMP + H+ + Diphosphate | cytosol | 3.6.1.19, 3.6.1.9 | mazG or nudI or yhdE | -
NTD5: 5'-nucleotidase (dTMP) | DTMP + H2O => Phosphate + Thymidine | cytosol | 3.1.3.35, 3.1.3.5, 3.1.3.89 | umpG or yjjG or yfbR or yfdR | -
TMDK1: Thymidine kinase (ATP:thymidine) | ATP + Thymidine => ADP + DTMP + H+ | cytosol | 2.7.1.145, 2.7.1.21 | tdk | -
PYK6: RE2954 | DTDP + H+ + Phosphoenolpyruvate => DTTP + Pyruvate | cytosol | - | pykA | -
NDPK6: Nucleoside-diphosphate kinase (ATP:dUDP) | ATP + DUDP <=> ADP + DUTP | cytosol | 2.7.4.6 | adk or ndk | -
NDPK7: Nucleoside-diphosphate kinase (ATP:dCDP) | ATP + DCDP <=> ADP + DCTP | cytosol | 2.7.4.6 | adk or ndk | -
NTPP3: Nucleoside triphosphate pyrophosphorylase (dctp) | DCTP + H2O => DCMP + H+ + Diphosphate | cytosol | 3.6.1.12, 3.6.1.65, 3.6.1.9 | nudI or mazG or nudG | -
CYTK2: Cytidylate kinase (dCMP) | ATP + DCMP <=> ADP + DCDP | cytosol | 2.7.4.13, 2.7.4.14, 2.7.4.25 | cmk | -
NTD3: 5'-nucleotidase (dCMP) | DCMP + H2O => Deoxycytidine + Phosphate | cytosol | 3.1.3.5, 3.1.3.89 | umpG or yfbR or yfdR | -
DCYTD: Deoxycytidine deaminase | Deoxycytidine + H2O + H+ => Deoxyuridine + Ammonium | cytosol | 3.5.4.5 | cdd | -
RNDR3: Ribonucleoside-diphosphate reductase (CDP) | CDP + Reduced thioredoxin => DCDP + H2O + Oxidized thioredoxin | cytosol | 1.17.4.1 | (trxA and (nrdA and nrdB)) or (trxC and (nrdA and nrdB)) | -
RNDR3b: Ribonucleoside-diphosphate reductase (CDP) (glutaredoxin) | CDP + Glutaredoxin (reduced) => DCDP + Glutaredoxin (oxidized) + H2O | cytosol | - | (grxA and (nrdE and nrdF)) or ((nrdE and nrdF) and grxC) or ((nrdE and nrdF) and grxB) or ((nrdE and nrdF) and grxD) | -
DGUNC: Diguanylate cyclase | 2 GTP => Cyclic diguanosine monophosphate + 2 Diphosphate | cytosol | - | dgcM or dgcP or dgcZ or dgcT or dosC | -
GP4GH: Gp4G hydrolase | P1,P4-Bis(5'-guanosyl) tetraphosphate + H2O => 2 GDP + 2 H+ | cytosol | - | apaH | -
GTPHs: GTP amine hydrolysis (spontaneous) | GTP + H2O + H+ => Ammonium + XTP | cytosol | - | none (spontaneous) | -
NTP12: Nucleoside-triphosphatase (XTP) | H2O + XTP => H+ + Phosphate + XDP | cytosol | 3.6.1 | yjjX | -
NTPP11: Nucleoside triphosphate pyrophosphorylase (xtp) | H2O + XTP => H+ + Diphosphate + Xanthosine 5'-phosphate | cytosol | 3.6.1.-, 3.6.1.66 | rdgB | -
GUACYC: Guanylate cyclase | GTP => 3',5'-Cyclic GMP + Diphosphate | cytosol | 4.6.1.1, 4.6.1.2 | - | -
PDE4: 3',5'-cyclic-nucleotide phosphodiesterase | 3',5'-Cyclic GMP + H2O => GMP + H+ | cytosol | 3.1.4.17, 3.1.4.35 | dosP | -
LDGUNPD: Linear diguanylate phosphodiesterase | 5-Phosphoguanylyl(3->5)guanosine + H2O => 2 GMP + H+ | cytosol | - | pdeR | -
NDP3: Nucleoside diphosphatase  GDP | GDP + H2O => GMP + H+ + Phosphate | cytosol | 3.6.1.42, 3.6.1.5, 3.6.1.6 | nudJ or yibQ | -
NDP7: Nucleoside diphosphatase  UDP | H2O + UDP => H+ + Phosphate + UMP | cytosol | 3.1.3.2, 3.6.1.5, 3.6.1.6 | yibQ | -
NDPK1: Nucleoside-diphosphate kinase (ATP:GDP) | ATP + GDP <=> ADP + GTP | cytosol | 2.7.4.6 | adk or ndk | -
NDPK2: Nucleoside-diphosphate kinase (ATP:UDP) | ATP + UDP <=> ADP + UTP | cytosol | 2.7.4.6 | adk or ndk | -
NTPP8: Nucleoside triphosphate pyrophosphorylase (utp) | H2O + UTP => H+ + Diphosphate + UMP | cytosol | 3.6.1.8, 3.6.1.9 | mazG or yhdE | -
RNTR4c2: Ribonucleoside-triphosphate reductase (UTP) (flavodoxin) | 2 Flavodoxin reduced + 2 H+ + UTP => DUTP + 2 Flavodoxin semi oxidized + H2O | cytosol | - | (fpr and fldA and nrdD and nrdG) or (fpr and fldB and nrdD and nrdG) or (fldA and nrdD) or (fldB and nrdD) | -
NNATr: Nicotinate-nucleotide adenylyltransferase | ATP + H+ + Nicotinate D-ribonucleotide <=> Deamino-NAD+ + Diphosphate | cytosol | 2.7.7.1, 2.7.7.18 | nadD | -
NTD10pp: 5'-nucleotidase (XMP) | H2O + Xanthosine 5'-phosphate => Phosphate + Xanthosine | periplasm | 3.1.3.5 | aphA or ushA | -
NTD11pp: 5'-nucleotidase (IMP) | H2O + IMP => Inosine + Phosphate | periplasm | 3.1.3.5, 3.1.3.99 | ushA or aphA | -
NTD12pp: 5'-nucleotidase (dIMP) (periplasm) | DIMP + H2O => Deoxyinosine + Phosphate | periplasm | - | ushA or aphA | -
NTD1pp: 5'-nucleotidase (dUMP) | DUMP + H2O => Deoxyuridine + Phosphate | periplasm | 3.1.3.5, 3.1.3.89 | ushA or aphA | -
NTD2pp: 5'-nucleotidase (UMP) | H2O + UMP => Phosphate + Uridine | periplasm | 3.1.3.5 | aphA or ushA or phoA | -
NTD3pp: 5'-nucleotidase (dCMP) | DCMP + H2O => Deoxycytidine + Phosphate | periplasm | 3.1.3.5, 3.1.3.89 | ushA or aphA | -
NTD4: 5'-nucleotidase (CMP) | CMP + H2O => Cytidine + Phosphate | cytosol | 3.1.3.5, 3.1.3.91 | umpG or umpH | -
CYTD: Cytidine deaminase | Cytidine + H2O + H+ => Ammonium + Uridine | cytosol | 3.5.4.5 | cdd | -
CYTDK1: ATP:cytidine 5'-phosphotransferase | ATP + Cytidine => ADP + CMP + H+ | cytosol | 2.7.1.213, 2.7.1.48 | udk | -
CYTDK2: Cytidine kinase (GTP) | Cytidine + GTP => CMP + GDP + H+ | cytosol | 2.7.1.213, 2.7.1.48 | udk | -
NTD4pp: 5'-nucleotidase (CMP) | CMP + H2O => Cytidine + Phosphate | periplasm | 3.1.3.5, 3.1.3.91 | ushA or aphA or phoA | -
NTD5pp: 5'-nucleotidase (dTMP) | DTMP + H2O => Phosphate + Thymidine | periplasm | 3.1.3.35, 3.1.3.5, 3.1.3.89 | aphA or ushA | -
NTD6pp: 5'-nucleotidase (dAMP) | DAMP + H2O => Deoxyadenosine + Phosphate | periplasm | 3.1.3.5, 3.1.3.89 | ushA or aphA | -
NTD7: 5'-nucleotidase (AMP) | AMP + H2O => Adenosine + Phosphate | cytosol | 3.1.3.5 | umpG or yfdR or yrfG or umpH | -
ADA: Adenosine deaminase | Adenosine + H2O + H+ => Inosine + Ammonium | cytosol | 3.5.4.4 | add | -
ADNK1: Adenosine kinase | Adenosine + ATP => ADP + AMP + H+ | cytosol | 2.7.1.20, 2.7.1.74 | adk | -
NTD7pp: 5'-nucleotidase (AMP) | AMP + H2O => Adenosine + Phosphate | periplasm | 3.1.3.5 | ushA or aphA or phoA | -
NTD8pp: 5'-nucleotidase (dGMP) | DGMP + H2O => Deoxyguanosine + Phosphate | periplasm | 3.1.3.5, 3.1.3.89 | aphA or ushA | -
NTD9pp: 5'-nucleotidase (GMP) | GMP + H2O => Guanosine + Phosphate | periplasm | 3.1.3.5 | ushA or aphA or phoA | -
NTP3: Nucleoside-triphosphatase (GTP) | GTP + H2O => GDP + H+ + Phosphate | cytosol | 3.6.1.15, 3.6.1.5, 3.6.5.1 | rsgA or yjiA or hypB or argK or yeiR or selB or hflX | -
NTP3pp: Nucleoside-triphosphatase (GTP) (periplasm) | GTP + H2O => GDP + H+ + Phosphate | periplasm | 3.6.1.15, 3.6.1.5, 3.6.5.1 | appA | -
NTPP2: Nucleoside triphosphate pyrophosphorylase (gtp) | GTP + H2O => GMP + H+ + Diphosphate | cytosol | 3.6.1.-, 3.6.1.8, 3.6.1.9 | mutT or mazG | -
NTPP6: Nucleoside triphosphate pyrophosphorylase (atp) | ATP + H2O => AMP + H+ + Diphosphate | cytosol | 3.6.1.8, 3.6.1.9 | mazG or ycaO | -
NTPTP2: Nucleoside triphosphate tripolyhydrolase | GTP + H2O => Guanosine + Inorganic triphosphate | cytosol | - | dgt | -
PYK2: Pyruvate kinase(2) | H+ + Phosphoenolpyruvate + UDP => Pyruvate + UTP | cytosol | 2.7.1.40 | pykA | -
PYK3: Pyruvate kinase(3) | GDP + H+ + Phosphoenolpyruvate => GTP + Pyruvate | cytosol | 2.7.1.40 | pykA | -
RNDR1: Ribonucleoside-diphosphate reductase (ADP) | ADP + Reduced thioredoxin => DADP + H2O + Oxidized thioredoxin | cytosol | 1.17.4.1 | (trxC and (nrdA and nrdB)) or (trxA and (nrdA and nrdB)) | -
DADK: Deoxyadenylate kinase | ATP + DAMP <=> ADP + DADP | cytosol | 2.7.4.11, 2.7.4.13, 2.7.4.3 | adk | -
NDPK8: Nucleoside-diphosphate kinase (ATP:dADP) | ATP + DADP <=> ADP + DATP | cytosol | 2.7.4.6 | adk or ndk | -
DATPHs: DATP amine hydrolysis (spontaneous) | DATP + H2O + H+ => DITP(4-) + Ammonium | cytosol | - | none (spontaneous) | -
NTP11: Nucleoside-triphosphatase (dITP) | DITP(4-) + H2O => DIDP; 2'-deoxyinosine-5'-diphosphate(3-) + H+ + Phosphate | cytosol | - | yjjX | -
NTPP10: Nucleoside triphosphate pyrophosphorylase (ditp) | DITP(4-) + H2O => DIMP + H+ + Diphosphate | cytosol | 3.6.1.-, 3.6.1.66 | rdgB | -
NTD12: 5'-nucleotidase (dIMP) | DIMP + H2O => Deoxyinosine + Phosphate | cytosol | - | umpG or yfbR or yrfG or yfdR | -
NTPP5: Nucleoside triphosphate pyrophosphorylase (datp) | DATP + H2O => DAMP + H+ + Diphosphate | cytosol | 3.6.1.19, 3.6.1.9 | nudB or mazG | -
NTD6: 5'-nucleotidase (dAMP) | DAMP + H2O => Deoxyadenosine + Phosphate | cytosol | 3.1.3.5, 3.1.3.89 | umpG or yfbR or yfdR | -
DADA: Deoxyadenosine deaminase | Deoxyadenosine + H2O + H+ => Deoxyinosine + Ammonium | cytosol | 3.5.4.4 | add | -
RNDR1b: Ribonucleoside-diphosphate reductase (ADP) (glutaredoxin) | ADP + Glutaredoxin (reduced) => DADP + Glutaredoxin (oxidized) + H2O | cytosol | - | ((nrdE and nrdF) and grxB) or ((nrdE and nrdF) and grxC) or (grxA and (nrdE and nrdF)) or ((nrdE and nrdF) and grxD) | -
RNDR2: Ribonucleoside-diphosphate reductase (GDP) | GDP + Reduced thioredoxin => DGDP + H2O + Oxidized thioredoxin | cytosol | 1.17.4.1 | (trxA and (nrdA and nrdB)) or (trxC and (nrdA and nrdB)) | -
DGK1: Deoxyguanylate kinase (dGMP:ATP) | ATP + DGMP <=> ADP + DGDP | cytosol | 2.7.4.12, 2.7.4.13, 2.7.4.8 | gmk | -
NDPK5: Nucleoside-diphosphate kinase (ATP:dGDP) | ATP + DGDP <=> ADP + DGTP | cytosol | 2.7.4.6 | adk or ndk | -
NTPP1: Nucleoside triphosphate pyrophosphorylase (dgtp) | DGTP + H2O => DGMP + H+ + Diphosphate | cytosol | 3.6.1.-, 3.6.1.19, 3.6.1.9 | mutT or mazG | -
NTD8: 5'-nucleotidase (dGMP) | DGMP + H2O => Deoxyguanosine + Phosphate | cytosol | 3.1.3.5, 3.1.3.89 | umpG or yfbR or yrfG or yfdR | -
NTPTP1: Nucleoside triphosphate tripolyhydrolase | DGTP + H2O => Deoxyguanosine + Inorganic triphosphate | cytosol | 3.1.5.1 | dgt | -
RNDR2b: Ribonucleoside-diphosphate reductase (GDP) (glutaredoxin) | GDP + Glutaredoxin (reduced) => DGDP + Glutaredoxin (oxidized) + H2O | cytosol | - | (grxA and (nrdE and nrdF)) or ((nrdE and nrdF) and grxB) or ((nrdE and nrdF) and grxD) or ((nrdE and nrdF) and grxC) | -
RNDR4: Ribonucleoside-diphosphate reductase (UDP) | Reduced thioredoxin + UDP => DUDP + H2O + Oxidized thioredoxin | cytosol | 1.17.4.1 | (trxA and (nrdA and nrdB)) or ((nrdA and nrdB) and trxC) | -
RNDR4b: Ribonucleoside-diphosphate reductase (UDP) (glutaredoxin) | Glutaredoxin (reduced) + UDP => DUDP + Glutaredoxin (oxidized) + H2O | cytosol | - | (grxA and (nrdE and nrdF)) or ((nrdE and nrdF) and grxC) or ((nrdE and nrdF) and grxD) or ((nrdE and nrdF) and grxB) | -
RNTR1c2: Ribonucleoside-triphosphate reductase (ATP) (flavodoxin) | ATP + 2 Flavodoxin reduced + 2 H+ => DATP + 2 Flavodoxin semi oxidized + H2O | cytosol | - | (fpr and fldA and nrdD and nrdG) or (fpr and fldB and nrdD and nrdG) or (fldA and nrdD) or (fldB and nrdD) | -
RNTR2c2: Ribonucleoside-triphosphate reductase (GTP) (flavodoxin) | 2 Flavodoxin reduced + GTP + 2 H+ => DGTP + 2 Flavodoxin semi oxidized + H2O | cytosol | - | (fpr and fldB and nrdD and nrdG) or (fldB and nrdD) or (fpr and fldA and nrdD and nrdG) or (fldA and nrdD) | -

Genes: cpdB, rutD, phoA, add, adeD, adk, cyaA, nudE, nudF, apt, ppnN, amn, apaH, lysU, yibQ, codA, cdd, udk, cmk, dcd, gmk, dgcM, dgcP, dgcZ, dgcT, dosC, tmk, preA, preT, tdk, deoA, deoD, dut, nudI, gsk, guaD, hpt, gpt, xdhA, xdhB, xdhC, rihC, pdeR, rutE, ydfG, nudJ, ndk, nadD, umpG, yjjG, yfbR, yfdR, aphA, ushA, yrfG, umpH, rsgA, yjjX, yjiA, hypB, argK, yeiR, selB, hflX, appA, mutT, mazG, rdgB, nudG, nudB, ycaO, yhdE, dgt, dosP, cpdA, rutC, ppnP, xapA, pykA, udp, rutF, rutA, trxC, nrdA, nrdB, trxA, nrdE, nrdF, grxB, grxC, grxA, grxD, fpr, fldA, nrdD, nrdG, fldB, thyA, pyrH, upp, rutB